One subsystem of 1496.3070.PATRIC.KEGGprot.bhi (csbl/cdifficile_diet_interactions), a genome-scale metabolic model of an organism or community that the file does not name: 10 reactions and 5 genes.
The model file names no subsystems; reactions are grouped by the subsystem or pathway that their identifiers have in BiGG, VMH, KEGG or MetaCyc, so a group may be only a fragment of its pathway.
Gene identifiers with a prefix, such as metz:METMT2_0748, appear to be sequence matches in KEGG and can belong to other species.

1. Pyridoxine:oxygen oxidoreductase (deaminating), EC 1.1.3.12, 1.4.3.5
   Pyridoxol + O2 => Pyridoxal + H2O2  (cytosol)
   Genes: metz:METMT2_0748

2. Rxnbwi-11.D, EC 2.7.1.35
   ATP + Pyridoxal <=> ADP + Pyridoxal phosphate + H+  (cytosol)
   Genes: cdf:CD630_13530

3. Pyridoxamine:oxygen oxidoreductase (deaminating), EC 1.4.3.5
   PM + H2O + O2 => NH3 + H2O2 + Pyridoxal  (cytosol)
   Genes: metz:METMT2_0748

4. 2.7.1.35 (Plastidal), EC 2.7.1.-
   ATP + Pyridoxol <=> ADP + H+ + Pyridoxine phosphate  (cytosol)
   Genes: cdf:CD630_13530

5. 1.4.3.5 (Plastidal)
   Pyridoxine phosphate + O2 => Pyridoxal phosphate + H2O2  (cytosol)
   Genes: metz:METMT2_0748

6. 2.7.1.35 (Plastidal)
   ATP + PM <=> ADP + H+ + Pyridoxamine phosphate  (cytosol)
   Genes: cdf:CD630_13530

7. 1.4.3.5 (Plastidal)
   Pyridoxamine phosphate + H2O + O2 => NH3 + Pyridoxal phosphate + H2O2  (cytosol)
   Genes: metz:METMT2_0748

8. O-Phospho-4-hydroxy-L-threonine phospho-lyase (adding water), EC 4.2.3.1
   4-(Phosphonooxy)-threonine + H2O => 4-Hydroxy-L-threonine + Phosphate  (cytosol)
   Genes: bcg:BCG9842_B3356 or cdf:CD630_21180

9. NAD-dependent threonine 4-phosphate dehydrogenase, EC 1.1.1.262
   NAD + 4-(Phosphonooxy)-threonine <=> 2-Amino-3-oxo-4-phosphonooxybutyrate + NADH + H+  (cytosol)
   Genes: rhj:HZY79_12550

10. rxn05116
   H+ + 2-Amino-3-oxo-4-phosphonooxybutyrate => 3-Amino-2-oxopropyl phosphate + CO2  (cytosol)
   Genes: rhj:HZY79_12550

Subsystem: Vitamin B6 metabolism